Pseudomonas_GM17_pacbio.gbk_genome_proteins_newids (pranjan77/syncom_tests): Nucleotides
Organism: an organism or community that the file does not name
3 reactions.
The model file names no subsystems; reactions are grouped by the subsystem or pathway that their identifiers have in BiGG, VMH, KEGG or MetaCyc, so a group may be only a fragment of its pathway.

- DAMP + DATP <=> 2 DADP in the cytosol. Adenylate kinase (d form), no gene assigned.
- CMP + CTP <=> 2 CDP in the cytosol. Adenylate kinase, no gene assigned.
- CTP + DCMP <=> CDP + DCDP in the cytosol. Adenylate kinase, no gene assigned.